One subsystem of Path2Models BMID000000141330, a genome-scale metabolic model of Aromatoleum aromaticum (strain EbN1): 6 reactions and 10 genes.
The model assigns no subsystems; reactions are grouped by the KEGG pathway of their KEGG reaction, so a group may be only a fragment of its pathway. Arrows are two-way because the pipeline did not curate directions.

1. 3-methylcrotonyl-CoA:acetyl-CoA C-acyltransferase, EC 2.3.1.16
   CoA + 5-methyl-3-oxo-4-hexenoyl-CoA ⇌ acetyl-CoA(4-) + 3-methylbut-2-enoyl-CoA  (intracellular)
   Genes: ebA2314 or p2A394
   KEGG R08095

2. 7-methyl-3-oxo-6-octenoyl-CoA:acetyl-CoA C-acyltransferase, EC 2.3.1.-, 2.3.1.16
   CoA + 7-methyl-3-oxooct-6-enoyl-CoA OK ⇌ acetyl-CoA(4-) + 5-methylhex-4-enoyl-CoA  (intracellular)
   Genes: ebA2314 or p2A394
   KEGG R08091

3. R08092, EC 1.3.99.-
   FADH2 + (2E)-5-methylhexa-2,4-dienoyl-CoA ⇌ 5-methylhex-4-enoyl-CoA + FAD  (intracellular)
   Genes: ebA2055 or ebA3640 or ebA5668 or ebA6506 or p2A7
   KEGG R08092

4. 3-hydroxy-5-methylhex-4-enoyl-CoA:NAD+ oxidoreductase, EC 1.1.1.35
   H(+) + NADH(2-) + 5-methyl-3-oxo-4-hexenoyl-CoA ⇌ 3-hydroxy-5-methylhex-4-enoyl-CoA + NAD(+)  (intracellular)
   Genes: c1A208
   KEGG R08094

5. 3-hydroxy-5-methylhex-4-enoyl-CoA hydro-lyase, EC 4.2.1.-, 4.2.1.17
   H2O + (2E)-5-methylhexa-2,4-dienoyl-CoA ⇌ 3-hydroxy-5-methylhex-4-enoyl-CoA  (intracellular)
   Genes: c1A208 or ebA1321
   KEGG R08093

6. 3-hydroxy-3-(4-methylpent-3-en-1-yl)glutaryl-CoA acetate-lyase (7-methyl-3-oxooct-6-enoyl-CoA-forming), EC 4.1.3.26, 4.1.3.4
   4 H(+) + acetate + 7-methyl-3-oxooct-6-enoyl-CoA OK ⇌ 4 H(+) + 3-hydroxy-3-(4-methylpent-3-en-1-yl)glutaryl-CoA(5-)  (intracellular)
   Genes: ebA4662
   KEGG R08090

Genes: ebA2314, p2A394, c1A208, ebA2055, ebA3640, ebA5668, ebA6506, p2A7, ebA1321, ebA4662

Subsystem: Geraniol degradation